One subsystem of AGORA2 Streptococcus pneumoniae SV36, a genome-scale metabolic model of Streptococcus pneumoniae SV36, version 2.01: 13 reactions and 18 genes.

1. N-Acetylneuraminate lyase, EC 4.1.3.3
   N-acetylneuraminate → N-acetyl-D-mannosamine + Pyruvate  (cytosol)
   Genes: CGSSPSV36_RS10945 or CGSSPSV36_RS09145

2. N-Acetyl-D-Mannosamine Kinase, EC 2.7.1.60
   N-acetyl-D-mannosamine + ATP → N-acetyl-D-mannosamine 6-phosphate(2-) + ADP + H+  (cytosol)
   Genes: CGSSPSV36_RS10940 or CGSSPSV36_RS13165 or CGSSPSV36_RS09120

3. N-acetylmannosamine 6-phosphate epimerase, EC 5.1.3.9
   N-acetyl-D-mannosamine 6-phosphate(2-) ⇌ N-acetyl-D-glucosamine 6-phosphate(2-)  (cytosol)
   Genes: CGSSPSV36_RS09150 or CGSSPSV36_RS10980

4. N-Acetylglucosamine-6-Phosphate Deacetylase, EC 3.5.1.25
   N-acetyl-D-glucosamine 6-phosphate(2-) + H2O → Acetate + D-Glucosamine 6-phosphate  (cytosol)
   Genes: CGSSPSV36_RS12735

5. Glucosamine-6-Phosphate Deaminase, EC 3.5.99.6
   D-Glucosamine 6-phosphate + H2O → D-Fructose 6-phosphate + Ammonium  (cytosol)
   Genes: CGSSPSV36_RS09845

6. Glutamine-Fructose-6-Phosphate Transaminase, EC 2.6.1.16
   D-Fructose 6-phosphate + L-glutamine → D-Glucosamine 6-phosphate + L-glutamate  (cytosol)
   Genes: 497739.3.212.peg

7. Hexosaminidase, EC 3.2.1.52
   N,N-diacetylchitobiose + H2O ⇌ 2 N-acetyl-D-glucosamine  (cytosol)
   Genes: CGSSPSV36_RS13915

8. CMP Sialic Acid Synthase, EC 2.7.7.43
   N-acetylneuraminate + CTP → CMP-N-acetyl-beta-neuraminate(2-) + Diphosphate  (cytosol)
   Genes: CGSSPSV36_RS10000

9. UDP-N-Acetylglucosamine Diphosphorylase, EC 2.7.7.23
   N-Acetyl-D-glucosamine 1-phosphate + H+ + UTP → Diphosphate + UDP-N-acetyl-alpha-D-glucosamine(2-)  (cytosol)
   Genes: 497739.3.810_5_4.peg

10. UDP-N-acetylglucosamine 2-epimerase, EC 5.1.3.14
   UDP-N-acetyl-alpha-D-glucosamine(2-) ⇌ UDP-N-acetyl-D-mannosamine  (cytosol)

11. beta-1,4-N-acetylmannosaminyltransferase, EC 2.4.1.187
   UDP-N-acetyl-D-mannosamine + Undecaprenyl diphospho N-acetyl-glucosamine ⇌ N-Acetyl-beta-D-mannosaminyl-1,4-N-acetyl-D- glucosaminyldiphosphoundecaprenol + H+ + UDP  (cytosol)

12. UDP-N-Acetylglucosamine 4-Epimerase, EC 5.1.3.7
   UDP-N-acetyl-alpha-D-glucosamine(2-) ⇌ UDP-N-acetyl-D-galactosamine(2-)  (cytosol)
   Genes: CGSSPSV36_RS11855 or CGSSPSV36_RS10680 or CGSSPSV36_RS11695

13. UDP-N-acetylglucosamine 1-carboxyvinyltransferase (EC 2.5.1.7)
   Phosphoenolpyruvate + UDP-N-acetyl-alpha-D-glucosamine(2-) ⇌ phosphate + UDP-N-acetyl-3-O-(1-carboxyvinyl)-D-glucosamine  (cytosol)
   Genes: CGSSPSV36_RS12325 or CGSSPSV36_RS08145

Genes: CGSSPSV36_RS10945, CGSSPSV36_RS09145, CGSSPSV36_RS12735, CGSSPSV36_RS13915, CGSSPSV36_RS09150, CGSSPSV36_RS10980, CGSSPSV36_RS10940, CGSSPSV36_RS13165, CGSSPSV36_RS09120, CGSSPSV36_RS10000, CGSSPSV36_RS09845, 497739.3.212.peg, CGSSPSV36_RS11855, CGSSPSV36_RS10680, CGSSPSV36_RS11695, CGSSPSV36_RS12325, CGSSPSV36_RS08145, 497739.3.810_5_4.peg

Subsystem: Aminosugar metabolism